A KEGG organism pathway
Organism: Bifidobacterium longum subsp. longum JCM 1217 (Prokaryotes > Bacteria > Actinomycetota > Bifidobacterium)
Derived from the reference map by orthology, which does not show that the pathway is active here.

## Reactions
- Succinate <=> Fumarate. Quinone + Succinate <=> Hydroquinone + Fumarate (R02164, EC 1.3.5.1). Catalysed by succinate dehydrogenase flavoprotein subunit: BLLJ_0682; succinate dehydrogenase iron-sulfur subunit: BLLJ_0681.
- Pyruvate => Acetyl-CoA. Acetyl-CoA + Formate <=> CoA + Pyruvate (R00212, EC 2.3.1.54). Catalysed by formate C-acetyltransferase: BLLJ_0668.
- Pyruvate => (S)-2-Acetolactate. (S)-2-Acetolactate + CO2 <=> 2 Pyruvate (R00226, EC 2.2.1.6). Catalysed by acetolactate synthase I/II/III large subunit: BLLJ_0317; acetolactate synthase I/III small subunit: BLLJ_0316.
- Butanal => Butanoyl-CoA. Butanal + CoA + NAD+ <=> Butanoyl-CoA + NADH + H+ (R01172, EC 1.2.1.10). Catalysed by acetaldehyde dehydrogenase / alcohol dehydrogenase: BLLJ_1684.

This pathway is Butanoate metabolism - Bifidobacterium longum subsp. longum JCM 1217.
KEGG pathway blm00650
Class: Metabolism > Carbohydrate metabolism
